Cardiolipin Biosynthesis CL(a-13:0/i-14:0/18:2(9Z,11Z)/i-16:0) (SMP0045908, PW046814)

Organism: Homo sapiens
Category: Disease

Description
Cardiolipin (CL) is an important component of the inner mitochondrial membrane where it constitutes about 20% of the total lipid composition. It is essential for the optimal function of numerous enzymes that are involved in mitochondrial energy metabolism. (Wikipedia) Cardiolipin biosynthesis occurs mainly in the mitochondria, but there also exists an alternative synthesis route for CDP-diacylglycerol that takes place in the endoplasmic reticulum. This second route may supplement this pathway. All membrane-localized enzymes are coloured dark green in the image. First, dihydroxyacetone phosphate (or glycerone phosphate) from glycolysis is used by the cytosolic enzyme glycerol-3-phosphate dehydrogenase [NAD(+)] to synthesize sn-glycerol 3-phosphate. Second, the mitochondrial outer membrane enzyme glycerol-3-phosphate acyltransferase esterifies an acyl-group to the sn-1 position of sn-glycerol 3-phosphate to form 1-acyl-sn-glycerol 3-phosphate (lysophosphatidic acid or LPA). Third, the enzyme 1-acyl-sn-glycerol-3-phosphate acyltransferase converts LPA into phosphatidic acid (PA or 1,2-diacyl-sn-glycerol 3-phosphate) by esterifying an acyl-group to the sn-2 position of the glycerol backbone. PA is then transferred to the inner mitochondrial membrane to continue cardiolipin synthesis. Fourth, magnesium-dependent phosphatidate cytidylyltransferase catalyzes the conversion of PA into CDP-diacylglycerol. Fifth, CDP-diacylglycerol--glycerol-3-phosphate 3-phosphatidyltransferase synthesizes phosphatidylglycerophosphate (PGP). Sixth, phosphatidylglycerophosphatase and protein-tyrosine phosphatase dephosphorylates PGP to form phosphatidylglycerol (PG). Last, cardiolipin synthase catalyzes the synthesis of cardiolipin by transferring a phosphatidyl group from a second CDP-diacylglycerol to PG. It requires a divalent metal cation cofactor. Newly synthesized cardiolipins undergo remodeling, a process carried out by the enzyme tafazzin. A mutated tafazzin gene disrupts this post-synthetic remodeling and causes Barth syndrome (BTHS), an X-linked human disease (PMID: 16973164). BTHS patients seem to lack acyl specificity and consequently, many potential cardiolipin species can exist (PMID: 16226238).

Steps
1. NADH + Dihydroxyacetone phosphate + Hydrogen Ion => NAD + Glycerol 3-phosphate; catalysed by Glycerol-3-phosphate dehydrogenase [NAD(+)], cytoplasmic (GPD1)
2. Anteisotridecanoyl-CoA + Glycerol 3-phosphate => Coenzyme A + LPA(a-13:0/0:0); catalysed by Glycerol-3-phosphate acyltransferase 1, mitochondrial (GPAM)
3. LPA(a-13:0/0:0) + Isotetradecanoyl-CoA => Coenzyme A + PA(a-13:0/i-14:0); catalysed by 1-acyl-sn-glycerol-3-phosphate acyltransferase epsilon (AGPAT5)
4. Cytidine triphosphate + PA(a-13:0/i-14:0) => CDP-DG(a-13:0/i-14:0) + Pyrophosphate; catalysed by Phosphatidate cytidylyltransferase 2 (CDS2); EC 2.7.7.41
5. CDP-DG(a-13:0/i-14:0) + Glycerol 3-phosphate => Cytidine monophosphate + PGP(a-13:0/i-14:0); catalysed by CDP-diacylglycerol--glycerol-3-phosphate 3-phosphatidyltransferase, mitochondrial (PGS1); EC 2.7.8.5
6. Water + PGP(a-13:0/i-14:0) => PG(a-13:0/i-14:0) + Phosphate; catalysed by Phosphatidylglycerophosphatase and protein-tyrosine phosphatase 1 (PTPMT1)
7. CDP-DG(18:2(9Z,11Z)/i-16:0) + PG(a-13:0/i-14:0) => Cytidine monophosphate + CL(a-13:0/i-14:0/18:2(9Z,11Z)/i-16:0); catalysed by Cardiolipin synthase (CRLS1)

Linked pathways
Glycolysis via Dihydroxyacetone phosphate

Proteins
Phosphatidate cytidylyltransferase 2 (CDS2, O95674); Cardiolipin synthase (CRLS1, Q9UJA2); CDP-diacylglycerol--glycerol-3-phosphate 3-phosphatidyltransferase, mitochondrial (PGS1, Q32NB8); Glycerol-3-phosphate acyltransferase 1, mitochondrial (GPAM, Q9HCL2); Glycerol-3-phosphate dehydrogenase [NAD(+)], cytoplasmic (GPD1, P21695); Phosphatidylglycerophosphatase and protein-tyrosine phosphatase 1 (PTPMT1, Q8WUK0); 1-acyl-sn-glycerol-3-phosphate acyltransferase epsilon (AGPAT5, Q9NUQ2)

Metabolites
Anteisotridecanoyl-CoA; CDP-DG(18:2(9Z,11Z)/i-16:0); CDP-DG(a-13:0/i-14:0); CL(a-13:0/i-14:0/18:2(9Z,11Z)/i-16:0); Coenzyme A; Cytidine monophosphate; Cytidine triphosphate; Dihydroxyacetone phosphate; Glycerol 3-phosphate; Hydrogen Ion; Isotetradecanoyl-CoA; LPA(a-13:0/0:0); NAD; NADH; PA(a-13:0/i-14:0); PG(a-13:0/i-14:0); PGP(a-13:0/i-14:0); Phosphate; Pyrophosphate; Water

References
PMID 16678169, PMID 21173190, PMID 22409430, PMID 18238778, PMID 16460752, PMID 24549054, PMID 7772607, PMID 14702039, PMID 17974005